One subsystem of SRR9219960.asm1 (Gibbons-Lab/2021_microbiome_course_data), a genome-scale metabolic model of an organism or community that the file does not name: 29 reactions and 33 genes.
The model file names no subsystems; reactions are grouped by the subsystem or pathway that their identifiers have in BiGG, VMH, KEGG or MetaCyc, so a group may be only a fragment of its pathway.

reaction | equation | compartment | EC | gene rule | PMID
Phosphoribosylaminoimidazole carboxylase (mutase rxn) | 5-amino-1-(5-phospho-D-ribosyl)imidazole-4-carboxylate ⇌ 5-phosphoribosyl-5-carboxyaminoimidazole | cytosol | 5.4.99.18 | k141_178_70 or k141_178_74 | -
Aspartate carbamoyltransferase | L-Aspartate + Carbamoyl phosphate → N-Carbamoyl-L-aspartate + H+ + Phosphate | cytosol | 2.1.3.2 | k141_89_33 or k141_89_34 or k141_89_36 or (k141_89_33 and k141_89_34) | -
Dihydroorotase | (S)-Dihydroorotate + H2O ⇌ N-Carbamoyl-L-aspartate + H+ | cytosol | 3.5.2.3 | k141_37_20 or k141_89_33 or k141_89_34 | -
CTP synthase (glutamine) | ATP + L-Glutamine + H2O + UTP → ADP + CTP + L-Glutamate + 2 H+ + Phosphate | cytosol | 6.3.4.2 | k141_111_9 | -
Dihydoorotic acid dehydrogenase (quinone8) | (S)-Dihydroorotate + Ubiquinone-8 → Orotate + Ubiquinol-8 | cytosol | - | k141_89_37 or k141_89_38 or (k141_89_37 and k141_89_38) | -
Orotate phosphoribosyltransferase | Orotidine 5'-phosphate + Diphosphate ⇌ Orotate + 5-Phospho-alpha-D-ribose 1-diphosphate | cytosol | 2.4.2.10 | k141_89_40 | -
Glutamine phosphoribosyldiphosphate amidotransferase | L-Glutamine + H2O + 5-Phospho-alpha-D-ribose 1-diphosphate → L-Glutamate + Diphosphate + 5-Phospho-beta-D-ribosylamine | cytosol | 2.4.2.14 | k141_178_66 | -
Phosphoribosylglycinamide synthase | ATP + Glycine + 5-Phospho-beta-D-ribosylamine ⇌ ADP + N1-(5-Phospho-D-ribosyl)glycinamide + H+ + Phosphate | cytosol | 6.3.4.13 | k141_178_62 or k141_178_65 | -
Phosphoribosylglycinamide formyltransferase | 10-Formyltetrahydrofolate + N1-(5-Phospho-D-ribosyl)glycinamide ⇌ N2-Formyl-N1-(5-phospho-D-ribosyl)glycinamide + H+ + 5,6,7,8-Tetrahydrofolate | cytosol | 2.1.2.2 | k141_178_62 or k141_178_64 | -
Phosphoribosylformylglycinamidine synthase | ATP + N2-Formyl-N1-(5-phospho-D-ribosyl)glycinamide + L-Glutamine + H2O → ADP + 2-(Formamido)-N1-(5-phospho-D-ribosyl)acetamidine + L-Glutamate + 2 H+ + Phosphate | cytosol | 6.3.5.3 | k141_178_67 or k141_178_68 or (k141_178_67 and k141_178_68) | -
Phosphoribosylaminoimidazole synthase | ATP + 2-(Formamido)-N1-(5-phospho-D-ribosyl)acetamidine → ADP + 5-amino-1-(5-phospho-D-ribosyl)imidazole + H+ + Phosphate | cytosol | 6.3.3.1 | k141_178_62 or k141_178_65 | -
Phosphoribosylaminoimidazole carboxylase | 5-amino-1-(5-phospho-D-ribosyl)imidazole + ATP + Bicarbonate → 5-phosphoribosyl-5-carboxyaminoimidazole + ADP + H+ + Phosphate | cytosol | 6.3.4.18 | k141_178_70 or k141_178_73 or k141_178_74 | -
Phosphoribosylaminoimidazolecarboxamide formyltransferase | 10-Formyltetrahydrofolate + 5-Amino-1-(5-Phospho-D-ribosyl)imidazole-4-carboxamide ⇌ 5-Formamido-1-(5-phospho-D-ribosyl)imidazole-4-carboxamide + 5,6,7,8-Tetrahydrofolate | cytosol | 2.1.2.3 | k141_178_63 | -
IMP cyclohydrolase | H2O + IMP ⇌ 5-Formamido-1-(5-phospho-D-ribosyl)imidazole-4-carboxamide | cytosol | 2.1.2.3, 3.5.4.10 | k141_178_63 | -
GAR transformylase-T | ATP + Formate + N1-(5-Phospho-D-ribosyl)glycinamide → ADP + N2-Formyl-N1-(5-phospho-D-ribosyl)glycinamide + H+ + Phosphate | cytosol | 2.1.2.- | k141_178_64 or k141_178_73 | -
Dihydroorotic acid (menaquinone-8) | (S)-Dihydroorotate + Menaquinone 8 → Menaquinol 8 + Orotate | cytosol | - | k141_89_38 or (k141_89_37 and k141_89_38) | -
Dihydoorotic acid dehydrogenase  irreversible | (S)-Dihydroorotate + O2 → Hydrogen peroxide + Orotate | cytosol | 1.3.99.11 | k141_161_39 or (k141_89_37 and k141_89_38) | -
Orotidine-5'-phosphate decarboxylase | H+ + Orotidine 5'-phosphate → CO2 + UMP | cytosol | 4.1.1.23 | k141_89_39 or k141_89_40 | -
Phosphoribosylaminoimidazolesuccinocarboxamide synthase | 5-amino-1-(5-phospho-D-ribosyl)imidazole-4-carboxylate + L-Aspartate + ATP → (S)-2-[5-Amino-1-(5-phospho-D-ribosyl)imidazole-4-carboxamido]succinate + ADP + H+ + Phosphate | cytosol | 6.3.2.6 | k141_178_70 | -
Adenylosuccinate lyase | (S)-2-[5-Amino-1-(5-phospho-D-ribosyl)imidazole-4-carboxamido]succinate ⇌ 5-Amino-1-(5-Phospho-D-ribosyl)imidazole-4-carboxamide + Fumarate | cytosol | 4.3.2.2 | k141_178_72 | -
Adenylsuccinate lyase | N6-(1,2-Dicarboxyethyl)-AMP ⇌ AMP + Fumarate | cytosol | 4.3.2.2 | k141_178_72 | -
Fumarate dependent DHORD | (S)-Dihydroorotate + Fumarate → Orotate + Succinate | cytosol | 1.3.98.1 | k141_161_39 | -
YUMP synthetase | Alpha-D-Ribose 5-phosphate + Uracil ⇌ H2O + Pseudouridine 5 phosphate | cytosol | - | k141_126_17 or k141_190_33 or k141_195_15 or (k141_24_41 and k141_89_30 and k141_98_49) | -
Adenylosuccinate synthase | L-Aspartate + GTP + IMP → N6-(1,2-Dicarboxyethyl)-AMP + GDP + 2 H+ + Phosphate | cytosol | 6.3.4.4 | k141_87_1 | -
Guanylate kinase  GMPdATP | DATP + GMP ⇌ DADP + GDP | cytosol | 2.7.4.8 | k141_149_17 or k141_161_33 | -
GMP reductase | GMP + 2 H+ + NADPH → IMP + NADP+ + Ammonium | cytosol | 1.7.1.7 | k141_178_58 | -
IMP dehydrogenase | H2O + IMP + NAD+ → H+ + NADH + Xanthosine 5'-phosphate | cytosol | 1.1.1.205 | k141_154_27 | -
GMP synthase | ATP + Ammonium + Xanthosine 5'-phosphate → AMP + GMP + 2 H+ + Diphosphate | cytosol | 6.3.5.2 | k141_197_31 | -
GMP synthase | ATP + L-Glutamine + H2O + Xanthosine 5'-phosphate → AMP + L-Glutamate + GMP + 2 H+ + Diphosphate | cytosol | 6.3.5.2 | k141_197_31 | -

Subsystem: Purine and Pyrimidine Biosynthesis